Path2Models BMID000000140776: Carbon fixation pathways in prokaryotes
Organism: Lactobacillus acidophilus (strain 30SC)
16 reactions and 30 genes.
The model assigns no subsystems; reactions are grouped by the KEGG pathway of their KEGG reaction, so a group may be only a fragment of its pathway. Arrows are two-way because the pipeline did not curate directions.

1. Acetyl-CoA:acetyl-CoA C-acetyltransferase, EC 2.3.1.16, 2.3.1.9
   CoA + acetoacetyl-CoA(4-) <=> 2 acetyl-CoA(4-)  (intracellular)
   Genes: LAC30SC_03140
   KEGG R00238

2. acetyl-CoA:phosphate acetyltransferase, EC 2.3.1.8
   CoA + acetyl phosphate(2-) <=> acetyl-CoA(4-) + phosphate  (intracellular)
   Genes: LAC30SC_03535 or MetaCyc_GHOY_747_MONOMER
   KEGG R00230

3. Acetyl-CoA:carbon-dioxide ligase (ADP-forming), EC 6.4.1.2
   H(+) + malonyl-CoA(5-) + ADP + phosphate <=> acetyl-CoA(4-) + ATP + bicarbonate  (intracellular)
   Genes: LAC30SC_08710 or LAC30SC_08715 or LAC30SC_08720 or LAC30SC_08730
   KEGG R00742

4. (3S)-3-carboxy-3-hydroxypropanoyl-CoA glyoxylate-lyase (acetyl-CoA-forming), EC 4.1.3.24
   acetyl-CoA(4-) + glyoxylate <=> (S)-malyl-CoA  (intracellular)
   KEGG R00473

5. pyruvate:ferredoxin 2-oxidoreductase (CoA-acetylating), EC 1.2.7.-, 1.2.7.1
   H(+) + CO(2) + reduced ferredoxin + acetyl-CoA(4-) <=> CoA + oxidized ferredoxin + pyruvate  (intracellular)
   KEGG R01196

6. ATP:pyruvate,water phosphotransferase, EC 2.7.9.2
   H2O + pyruvate + ATP <=> 2 H(+) + AMP + phosphoenolpyruvate + phosphate  (intracellular)
   Genes: LAC30SC_04810
   KEGG R00199

7. phosphate:oxaloacetate carboxy-lyase (adding phosphate;phosphoenolpyruvate-forming), EC 4.1.1.31
   H(+) + oxaloacetate + phosphate <=> CO(2) + H2O + phosphoenolpyruvate  (intracellular)
   Genes: LAC30SC_05825 or LAC30SC_02435
   KEGG R00345

8. ATP:acetate phosphotransferase, EC 2.7.2.1, 2.7.2.15
   acetyl phosphate(2-) + ADP <=> acetate + ATP  (intracellular)
   Genes: LAC30SC_02415 or LAC30SC_03720 or LAC30SC_10185 or MetaCyc_GHOY_520_MONOMER or MetaCyc_GHOY_781_MONOMER or MetaCyc_GHOY_2009_MONOMER
   KEGG R00315

9. Succinate:(acceptor) oxidoreductase, EC 1.3.5.1, 1.3.99.1
   H(+) + succinate(2-) + FAD <=> H(+) + FADH2 + fumarate(2-)  (intracellular)
   Genes: LAC30SC_03955 or LAC30SC_04555 or LAC30SC_05600
   KEGG R00408

10. (S)-malate hydro-lyase (fumarate-forming), EC 4.2.1.2
   H2O + fumarate(2-) <=> (S)-malate  (intracellular)
   Genes: LAC30SC_04550 or MetaCyc_GHOY_938_MONOMER
   KEGG R01082

11. (S)-malate:NAD+ oxidoreductase, EC 1.1.1.299, 1.1.1.37, 1.1.1.38
   H(+) + NADH(2-) + oxaloacetate <=> NAD(+) + (S)-malate  (intracellular)
   Genes: MetaCyc_GHOY_940_MONOMER
   KEGG R00342

12. 5-methyltetrahydrofolate:NAD+ oxidoreductase, EC 1.5.1.20
   H(+) + NADH(2-) + (6R)-5,10-methylenetetrahydrofolate <=> 5-methyltetrahydrofolate(2-) + NAD(+)  (intracellular)
   KEGG R07168

13. 5,10-methylenetetrahydrofolate:NADP+ oxidoreductase, EC 1.5.1.5
   (6R)-5,10-methylenetetrahydrofolate + NADP(+) <=> (6R)-5,10-methenyltetrahydrofolate + NADPH  (intracellular)
   Genes: LAC30SC_07435 or MetaCyc_GHOY_1469_MONOMER
   KEGG R01220

14. 5,10-Methenyltetrahydrofolate 5-hydrolase (decyclizing), EC 3.5.4.9, 6.3.4.3
   H2O + (6R)-5,10-methenyltetrahydrofolate <=> H(+) + 10-formyltetrahydrofolate(2-)  (intracellular)
   Genes: LAC30SC_07435 or MetaCyc_GHOY_1469_MONOMER
   KEGG R01655

15. Formate:tetrahydrofolate ligase (ADP-forming), EC 3.5.4.9, 6.3.4.3
   ATP + formate + (6S)-5,6,7,8-tetrahydrofolate <=> 10-formyltetrahydrofolate(2-) + ADP + phosphate  (intracellular)
   Genes: LAC30SC_06145 or LAC30SC_08480 or LAC30SC_08425 or LAC30SC_08430 or MetaCyc_GHOY_1229_MONOMER or MetaCyc_GHOY_1668_MONOMER
   KEGG R00943

16. citrate hydro-lyase (cis-aconitate-forming), EC 4.2.1.3, 4.2.1.4
   H2O + cis-aconitate(3-) <=> citrate  (intracellular)
   KEGG R01325